One subsystem of Model Exported from COBRA Toolbox (emilpaulitz/PCM), a genome-scale metabolic model of an organism or community that the file does not name: 7 reactions and 14 genes.

1. ATP:L-aspartate 4-phosphotransferase, EC 2.7.2.4
   Adenosine 5-triphosphate + Aspartate → Adenosine 5-diphosphate + Aspartyl-4-phosphate  (chloroplast)
   Genes: lcl_JAAGAX010000015.1_prot_KAF2290460.1_412 or lcl_JAAGAX010000015.1_prot_KAF2290471.1_401 or lcl_JAAGAX010000015.1_prot_KAF2290473.1_399

2. L-Aspartate-4-semialdehyde:NADP+ oxidoreductase (phosphorylating), EC 1.2.1.11
   Nicotinamide adenine dinucleotide phosphate + Orthophosphate + Aspartate 4-semialdehyde ⇌ Nicotinamide adenine dinucleotide phosphate - reduced + H+, proton + Aspartyl-4-phosphate  (chloroplast)

3. LL-2,6-diaminoheptanedioate:2-oxoglutarate aminotransferase, EC 2.6.1.83
   alpha-Ketoglutarate, 2-Oxoglutarate + Diaminopimelate ⇌ H2O, water + Glutamate + H+, proton + 2,3,4,5-Tetrahydrodipicolinate  (chloroplast)
   Genes: lcl_JAAGAX010000013.1_prot_KAF2296482.1_1899

4. DAP aminotransferase, EC 2.6.1.83
   H2O, water + Glutamate + H+, proton + 2,3,4,5-Tetrahydrodipicolinate → alpha-Ketoglutarate, 2-Oxoglutarate + Diaminopimelate  (chloroplast)
   Genes: lcl_JAAGAX010000013.1_prot_KAF2296482.1_1899

5. LL-2,6-Diaminoheptanedioate 2-epimerase, EC 5.1.1.7
   Diaminopimelate ⇌ meso-Diaminopimelate  (chloroplast)
   Genes: GH714_011902

6. DAP decarboxylase, EC 4.1.1.20
   H+, proton + meso-Diaminopimelate → CO2, carbon dioxide + Lysine  (chloroplast)
   Genes: GH714_031711 or GH714_031759 or lcl_JAAGAX010000002.1_prot_KAF2322878.1_1563 or lcl_JAAGAX010000002.1_prot_KAF2322884.1_1557

7. Tetrahydrodipicolinate synthase, EC 4.3.3.7
   Pyruvate + Aspartate 4-semialdehyde → H2O, water + H+, proton + (2S,4S)-4-Hydroxy-2,3,4,5-tetrahydrodipicolinate  (chloroplast)
   Genes: GH714_028200 or GH714_034878 or GH714_034887 or lcl_JAAGAX010000006.1_prot_KAF2312496.1_318 or lcl_JAAGAX010000015.1_prot_KAF2291692.1_1867

Subsystem: MetaCyc:L-lysine biosynthesis VI